Sulfur metabolism in Saccharomyces cerevisiae S288C
Subsystem of GECKO model of The Consensus Genome-Scale Metabolic Model of Yeast (SchubertP/DeleteriousGenes), a genome-scale metabolic model of Saccharomyces cerevisiae S288C. It holds 21 reactions and 12 genes.

- 2-oxoglutarate + H+ + L-cysteine ⇌ L-glutamate + 3-mercaptopyruvate in the cytoplasm. L-cysteine:2-oxoglutarate aminotransferase (EC 2.6.1.1), no gene assigned. KEGG R00896.
- TRX1 [cytoplasm] + 3-mercaptopyruvate [cytoplasm] + 0.249795 Sulfurtransferase TUM1 [mitochondrion] → H+ [cytoplasm] + hydrogen sulfide [cytoplasm] + pyruvate [cytoplasm] + TRX1 disulphide [cytoplasm]. 3-mercaptopyruvate sulfurtransferase (EC 2.8.1.2), encoded by TUM1. KEGG R03105.
- hydrogen sulfide + 2 oxygen → 2 H+ + sulphate in the cytoplasm. Hydrogen sulfide oxidation, no gene assigned.
- ATP + H+ + sulphate + 0.863875 Sulfate adenylyltransferase → 5'-adenylyl sulfate + diphosphate in the cytoplasm. sulfate adenylyltransferase (EC 2.7.7.4), encoded by MET3. PMID 197388. KEGG R00529; MetaNetX MNXR104240.
- 5'-adenylyl sulfate + ATP + 0.331072 Adenylyl-sulfate kinase → 3'-phospho-5'-adenylyl sulfate + ADP + H+ in the cytoplasm. adenylyl-sulfate kinase (EC 2.7.1.25), encoded by MET14. PMID 1654509. KEGG R00509; MetaNetX MNXR95159.
- 3'-phospho-5'-adenylyl sulfate + TRX1 + 0.460681 Phosphoadenosine phosphosulfate reductase → 2 H+ + adenosine 3',5'-bismonophosphate + sulphite + TRX1 disulphide in the cytoplasm. phosphoadenylyl-sulfate reductase (thioredoxin) (EC 1.8.4.8), encoded by MET16. PMID 2203779. MetaNetX MNXR137297.
- adenosine 3',5'-bismonophosphate + H2O + 0.606435 3'(2'),5'-bisphosphate nucleotidase → AMP + phosphate in the cytoplasm. 3',5'-bisphosphate nucleotidase (EC 3.1.3.7), encoded by MET22. PMID 7809627. KEGG R00188; MetaNetX MNXR96321.
- 5 H+ + 3 NADPH + sulphite + 1.32299 Sulfite reductase [NADPH] flavoprotein component + 1.85746 Sulfite reductase [NADPH] subunit beta → 3 H2O + hydrogen sulfide + 3 NADP(+) in the cytoplasm. sulfite reductase (NADPH2) (EC 1.8.1.2), encoded by MET10 and MET5. KEGG R00858; MetaNetX MNXR104650.
- 5'-adenylyl sulfate + phosphate + 0.0669005 Protein APA1 [Includes: Diadenosine 5',5'''-P1,P4-tetraphosphate phosphorylase 1 → ADP + H+ + sulphate in the cytoplasm. sulfate adenylyltransferase (ADP) (EC 2.7.7.5), encoded by APA1. PMID 2556364. KEGG R00530; MetaNetX MNXR104444.
- H2O + trithionate ⇌ sulphate + thiosulfate + 2 H+ in the cytoplasm. trithionate thiosulfohydrolase (EC 3.12.1.1), no gene assigned. KEGG R01930.
- FMNH2 + 2-hydroxyethane-1-sulfonate + oxygen → FMN + glycolaldehyde + H2O + H+ + sulphite in the cytoplasm. FMNH2-dependent alkanesulfonate monooxygenase (EC 1.14.14.5), no gene assigned. MetaNetX MNXR99485.
- H2O + NAD + hypotaurine → H+ + NADH + taurine in the cytoplasm. hypotaurine:NAD+ oxidoreductase (EC 1.8.1.3), no gene assigned. KEGG R01681; MetaNetX MNXR107116.
- 2-oxoglutarate + oxygen + taurine + 2.56361 Alpha-ketoglutarate-dependent sulfonate dioxygenase → aminoacetaldehyde + carbon dioxide + H+ + succinate + sulphite in the cytoplasm. taurine dioxygenase (EC 1.14.11.-), encoded by JLP1. PMID 10482536. KEGG R05320; MetaNetX MNXR104730.
- H2O [mitochondrion] + L-cysteine [mitochondrion] + 0.74421 Putative cystathionine beta-lyase [cytoplasm] → ammonium [mitochondrion] + H+ [mitochondrion] + pyruvate [mitochondrion] + hydrogen sulfide [mitochondrion]. L-cysteine hydrogen-sulfide-lyase (deaminating; pyruvate-forming) (EC 4.4.1.28), encoded by IRC7. KEGG R00782.
- ammonium [mitochondrion] + H+ [mitochondrion] + pyruvate [mitochondrion] + hydrogen sulfide [mitochondrion] + 0.74421 Putative cystathionine beta-lyase [cytoplasm] → H2O [mitochondrion] + L-cysteine [mitochondrion]. L-cysteine hydrogen-sulfide-lyase (deaminating; pyruvate-forming) (rev) (EC 4.4.1.28), encoded by IRC7. KEGG R00782.
- hydrogen cyanide + thiosulfate + 0.339308 Sulfurtransferase TUM1 → H+ + sulphite + thiocyanate in the mitochondrion. thiosulfate:cyanide sulfurtranserase (iso1) (EC 2.8.1.-, 2.8.1.1), encoded by TUM1. KEGG R01931; MetaNetX MNXR138187.
- H+ + sulphite + thiocyanate + 0.339308 Sulfurtransferase TUM1 → hydrogen cyanide + thiosulfate in the mitochondrion. thiosulfate:cyanide sulfurtranserase (iso1) (rev) (EC 2.8.1.-, 2.8.1.1), encoded by TUM1. KEGG R01931; MetaNetX MNXR138187.
- hydrogen cyanide + thiosulfate + 0.135229 Thiosulfate:glutathione sulfurtransferase → H+ + sulphite + thiocyanate in the mitochondrion. thiosulfate:cyanide sulfurtranserase (iso2) (EC 2.8.1.-, 2.8.1.1), encoded by RDL1. KEGG R01931; MetaNetX MNXR138187.
- H+ + sulphite + thiocyanate + 0.135229 Thiosulfate:glutathione sulfurtransferase → hydrogen cyanide + thiosulfate in the mitochondrion. thiosulfate:cyanide sulfurtranserase (iso2) (rev) (EC 2.8.1.-, 2.8.1.1), encoded by RDL1. KEGG R01931; MetaNetX MNXR138187.
- hydrogen cyanide + thiosulfate + 0.208444 Thiosulfate sulfurtransferase RDL2, mitochondrial → H+ + sulphite + thiocyanate in the mitochondrion. thiosulfate:cyanide sulfurtranserase (iso3) (EC 2.8.1.-, 2.8.1.1), encoded by RDL2. KEGG R01931; MetaNetX MNXR138187.
- H+ + sulphite + thiocyanate + 0.208444 Thiosulfate sulfurtransferase RDL2, mitochondrial → hydrogen cyanide + thiosulfate in the mitochondrion. thiosulfate:cyanide sulfurtranserase (iso3) (rev) (EC 2.8.1.-, 2.8.1.1), encoded by RDL2. KEGG R01931; MetaNetX MNXR138187.

Genes: MET14, MET22, MET16, MET3, APA1, MET10, MET5, JLP1, IRC7, TUM1, RDL1, RDL2